One subsystem of 130 (SBRG/bigg_models), a genome-scale metabolic model of an organism or community that the file does not name: 141 reactions and 79 genes.

- H2O + 2',3'-Cyclic UMP => 3'-UMP + H+ in the periplasm. 2',3'-cyclic-nucleotide phosphodiesterase (UMP) (periplasm) (EC 3.1.4.16), encoded by ECDH1ME8569_o0082.
- 3'-UMP + H2O => Phosphate + Uridine in the periplasm. 3'-nucleotidase (UMP) (periplasm) (EC 3.1.3.6), encoded by ECDH1ME8569_o0082.
- 2',3'-Cyclic CMP + H2O => 3'-cmp + H+ in the periplasm. 2',3'-cyclic-nucleotide phosphodiesterase (CMP) (periplasm) (EC 3.1.4.16), encoded by ECDH1ME8569_o0082.
- H2O + 3'-cmp => Cytidine + Phosphate in the periplasm. 3'-nucleotidase (CMP) (periplasm) (EC 3.1.3.6), encoded by ECDH1ME8569_o0082.
- 2',3'-Cyclic AMP + H2O => H+ + 3'-AMP in the periplasm. 2',3'-cyclic-nucleotide phosphodiesterase (AMP) (periplasm) (EC 3.1.4.16), encoded by ECDH1ME8569_o0082.
- 3'-AMP + H2O => Phosphate + Adenosine in the periplasm. 3'-nucleotidase (AMP) (periplasm) (EC 3.1.3.6), encoded by ECDH1ME8569_o0082.
- 2',3'-Cyclic GMP + H2O => 3'-GMP + H+ in the periplasm. 2',3'-cyclic-nucleotide phosphodiesterase (GMP) (periplasm) (EC 3.1.4.16), encoded by ECDH1ME8569_o0082.
- 3'-GMP + H2O => Guanosine + Phosphate in the periplasm. 3'-nucleotidase (GMP) (periplasm) (EC 3.1.3.6), encoded by ECDH1ME8569_o0082.
- AMP + GTP <=> ADP + GDP in the cytosol. Adentylate kinase (GTP) (EC 2.7.4.10, 2.7.4.4), encoded by ECDH1ME8569_0458.
- ATP + AMP <=> 2 ADP in the cytosol. Adenylate kinase (EC 2.7.4.3), encoded by ECDH1ME8569_0458.
- ATP => Diphosphate + cAMP in the cytosol. Adenylate cyclase (EC 4.6.1.1), encoded by ECDH1ME8569_3685.
- cAMP + H2O => AMP + H+ in the cytosol. 3',5'-cyclic-nucleotide phosphodiesterase (EC 3.1.4.17, 3.1.4.53), encoded by ECDH1ME8569_1432.
- ADPribose + H2O => alpha-D-Ribose 5-phosphate + AMP + 2 H+ in the cytosol. ADPribose diphosphatase (EC 3.6.1.13), encoded by ECDH1ME8569_3276 or ECDH1ME8569_2930.
- AMP + H2O => alpha-D-Ribose 5-phosphate + Adenine in the cytosol. AMP nucleosidase (EC 3.2.2.4), encoded by ECDH1ME8569_1920.
- H2O + H+ + Adenine => Ammonium + Hypoxanthine in the cytosol. Adenine deaminase (EC 3.5.4.2), encoded by ECDH1ME8569_3550.
- H2O + Hypoxanthine + NAD+ => H+ + Xanthine + NADH in the cytosol. Hypoxanthine dehydrogenase (EC 1.17.1.4), encoded by ECDH1ME8569_2769 and ECDH1ME8569_2770 and ECDH1ME8569_2771.
- Xanthosine + Phosphate <=> alpha-D-Ribose 1-phosphate + Xanthine in the cytosol. Purine-nucleoside phosphorylase (Xanthosine) (EC 2.4.2.-, 2.4.2.1), encoded by ECDH1ME8569_2340.
- Phosphate + Adenosine <=> alpha-D-Ribose 1-phosphate + Adenine in the cytosol. Purine-nucleoside phosphorylase (Adenosine) (EC 2.4.2.1), encoded by ECDH1ME8569_4240.
- Adenine + 5-Phospho-alpha-D-ribose 1-diphosphate => Diphosphate + AMP in the cytosol. Adenine phosphoribosyltransferase (EC 2.4.2.7, 2.4.2.8), encoded by ECDH1ME8569_0453.
- Phosphate + Deoxyadenosine <=> Adenine + 2-Deoxy-D-ribose 1-phosphate in the cytosol. Purine-nucleoside phosphorylase (Deoxyadenosine) (EC 2.4.2.1), encoded by ECDH1ME8569_4240.
- Phosphate + Deoxyuridine <=> Uracil + 2-Deoxy-D-ribose 1-phosphate in the cytosol. Deoxyuridine phosphorylase (EC 2.4.2.1, 2.4.2.2, 2.4.2.3), encoded by ECDH1ME8569_4238 or ECDH1ME8569_4240.
- Phosphate + Deoxyguanosine <=> 2-Deoxy-D-ribose 1-phosphate + Guanine in the cytosol. Purine-nucleoside phosphorylase (Deoxyguanosine) (EC 2.4.2.1, 2.4.2.4), encoded by ECDH1ME8569_2340 or ECDH1ME8569_4240.
- Phosphate + Deoxyinosine <=> 2-Deoxy-D-ribose 1-phosphate + Hypoxanthine in the cytosol. Purine-nucleoside phosphorylase (Deoxyinosine) (EC 2.4.2.1, 2.4.2.4), encoded by ECDH1ME8569_2340 or ECDH1ME8569_4240.
- Phosphate + Thymidine <=> 2-Deoxy-D-ribose 1-phosphate + Thymine in the cytosol. Thymidine phosphorylase (EC 2.4.2.2, 2.4.2.4), encoded by ECDH1ME8569_4238.
- 5-Phospho-alpha-D-ribose 1-diphosphate + Hypoxanthine => Diphosphate + IMP in the cytosol. Hypoxanthine phosphoribosyltransferase (Hypoxanthine) (EC 2.4.2.8), encoded by ECDH1ME8569_0226 or ECDH1ME8569_0119.
- IMP + H2O => Phosphate + Inosine in the cytosol. 5'-nucleotidase (IMP) (EC 3.1.3.5, 3.1.3.99), encoded by ECDH1ME8569_2654.
- Inosine + H2O => D-Ribose + Hypoxanthine in the cytosol. Inosine hydrolase (EC 3.2.2.1, 3.2.2.2, 3.2.2.8), encoded by ECDH1ME8569_0027.
- Phosphate + Inosine <=> Hypoxanthine + alpha-D-Ribose 1-phosphate in the cytosol. Purine-nucleoside phosphorylase (Inosine) (EC 2.4.2.1, 2.4.2.15), encoded by ECDH1ME8569_2340 or ECDH1ME8569_4240.
- Guanosine + Phosphate <=> Guanine + alpha-D-Ribose 1-phosphate in the cytosol. Purine-nucleoside phosphorylase (Guanosine) (EC 2.4.2.1, 2.4.2.15), encoded by ECDH1ME8569_2340 or ECDH1ME8569_4240.
- H+ + Guanine + H2O => Ammonium + Xanthine in the cytosol. Guanine deaminase (EC 3.5.4.3), encoded by ECDH1ME8569_2786.
- H2O + Xanthine + NAD+ => Urate + NADH + H+ in the cytosol. Xanthine dehydrogenase (EC 1.17.1.4), encoded by ECDH1ME8569_2769 and ECDH1ME8569_2770 and ECDH1ME8569_2771.
- 5-Phospho-alpha-D-ribose 1-diphosphate + Xanthine => Diphosphate + Xanthosine 5'-phosphate in the cytosol. Xanthine phosphoribosyltransferase (EC 2.4.2.22, 2.4.2.8), encoded by ECDH1ME8569_0226.
- H2O + Xanthosine 5'-phosphate => Xanthosine + Phosphate in the cytosol. 5'-nucleotidase (XMP) (EC 3.1.3.5), encoded by ECDH1ME8569_2654.
- Xanthosine + H2O => D-Ribose + Xanthine in the cytosol. Xanthosine hydrolase (EC 3.2.2.1), encoded by ECDH1ME8569_0027.
- Guanine + 5-Phospho-alpha-D-ribose 1-diphosphate => GMP + Diphosphate in the cytosol. Guanine phosphoribosyltransferase (EC 2.4.2.22, 2.4.2.7, 2.4.2.8), encoded by ECDH1ME8569_0226 or ECDH1ME8569_0119.
- ATP + GMP <=> ADP + GDP in the cytosol. Guanylate kinase (GMP:ATP) (EC 2.7.4.8), encoded by ECDH1ME8569_3533.
- GMP + H2O => Phosphate + Guanosine in the cytosol. 5'-nucleotidase (GMP) (EC 3.1.3.5), encoded by ECDH1ME8569_2654.
- Guanosine + ATP => H+ + ADP + GMP in the cytosol. Guanosine kinase (EC 2.7.1.73), encoded by ECDH1ME8569_0461.
- Uridine + Phosphate <=> alpha-D-Ribose 1-phosphate + Uracil in the cytosol. Pyrimidine-nucleoside phosphorylase (uracil) (EC 2.4.2.2, 2.4.2.3), encoded by ECDH1ME8569_3710.
- 5,6-dihydrouracil + NAD+ <=> Uracil + H+ + NADH in the cytosol. Dihydrouracil dehydrogenase (NAD) (EC 1.3.1.1), encoded by ECDH1ME8569_2083 and ECDH1ME8569_2082.
- Uracil + H+ + O2 + NADH => Ureidoacrylate peracid + NAD+ in the cytosol. Pyrimidine oxygenase, encoded by ECDH1ME8569_0966 and ECDH1ME8569_0961.
- Ureidoacrylate peracid + H2O => Peroxyaminoacrylate + Carbamate + H+ in the cytosol. Peroxyureidoacrylate hydrolase (EC 3.5.1.110), encoded by ECDH1ME8569_0965.
- Carbamate + 2 H+ => Ammonium + CO2 in the cytosol. Carbamate deaminase (EC 3.5.1.110, 4.2.1.104), spontaneous (no gene).
- NADH + Peroxyaminoacrylate => H2O + NAD+ + 3-Aminoacrylate in the cytosol. Peroxyaminoacrylate reductase, encoded by ECDH1ME8569_0964.
- H2O + H+ + 3-Aminoacrylate => Ammonium + Malonate semialdehyde in the cytosol. 3-aminoacrylate hydrolase (EC 3.5.1.-), encoded by ECDH1ME8569_0963.
- H+ + NADPH + Malonate semialdehyde => 3-Hydroxypropanoate + NADP+ in the cytosol. Malonic semialdehyde reductase (EC 1.1.1.-, 1.1.1.298), encoded by ECDH1ME8569_0962 or ECDH1ME8569_1482.
- 5-Phospho-alpha-D-ribose 1-diphosphate + Uracil => Diphosphate + UMP in the cytosol. Uracil phosphoribosyltransferase (EC 2.4.2.9), encoded by ECDH1ME8569_2424.
- UMP + H2O => Phosphate + Uridine in the cytosol. 5'-nucleotidase (UMP) (EC 3.1.3.5), encoded by ECDH1ME8569_2654 or ECDH1ME8569_4229.
- Uridine + GTP => UMP + GDP + H+ in the cytosol. Uridine kinase (GTP:Uridine) (EC 2.7.1.48), encoded by ECDH1ME8569_2003.
- UMP + ATP <=> ADP + UDP in the cytosol. UMP kinase (EC 2.7.4.14, 2.7.4.22, 2.7.4.4), encoded by ECDH1ME8569_0861 or ECDH1ME8569_0164.
- ATP + Inosine => H+ + IMP + ADP in the cytosol. Insosine kinase (EC 2.7.1.73), encoded by ECDH1ME8569_0461.
- H+ + 2 ATP => Diphosphate + P1,P4-Bis(5'-adenosyl) tetraphosphate in the cytosol. Ap4A synthetase (EC 2.7.7), encoded by ECDH1ME8569_3989.
- H2O + P1,P4-Bis(5'-adenosyl) tetraphosphate => 2 H+ + 2 ADP in the cytosol. Ap4A hydrolase (EC 3.6.1.41), encoded by ECDH1ME8569_0048.
- H2O + P1,P5-Bis(5'-adenosyl) pentaphosphate => ATP + 2 H+ + ADP in the cytosol. Ap5A hydrolase (EC 3.6.1.61), encoded by ECDH1ME8569_0048.
- H2O + H+ + ATP => Ammonium + ITP in the cytosol. ATP amine hydrolysis (spontaneous) (EC 3.5.4.17, 3.5.4.18), spontaneous (no gene).
- AMP + ITP <=> IDP + ADP in the cytosol. Adentylate kinase (ITP), encoded by ECDH1ME8569_0458.
- ITP + H2O => Phosphate + H+ + IDP in the cytosol. Nucleoside-triphosphatase (ITP) (EC 3.6.1, 3.6.1.5), encoded by ECDH1ME8569_4021 or ECDH1ME8569_4251.
- ITP + H2O => H+ + Diphosphate + IMP in the cytosol. Nucleoside triphosphate pyrophosphorylase (itp) (EC 3.6.1.-, 3.6.1.8, 3.6.1.9), encoded by ECDH1ME8569_2854.
- CMP + H2O => Cytosine + alpha-D-Ribose 5-phosphate in the cytosol. CMP nucleosidase (EC 3.2.2.10), no gene assigned.
- H+ + Cytosine + H2O => Uracil + Ammonium in the cytosol. Cytosine deaminase (EC 3.5.4.1), encoded by ECDH1ME8569_0324.
- CMP + ATP <=> CDP + ADP in the cytosol. Cytidylate kinase (CMP) (EC 2.7.4.14, 2.7.4.25), encoded by ECDH1ME8569_0861.
- ATP + CDP <=> CTP + ADP in the cytosol. Nucleoside-diphosphate kinase (ATP:CDP) (EC 2.7.4.6), encoded by ECDH1ME8569_2445 or ECDH1ME8569_0458.
- H2O + CTP => CDP + Phosphate + H+ in the cytosol. Nucleoside-triphosphatase (CTP) (EC 3.6.1.15, 3.6.1.5), encoded by ECDH1ME8569_4021.
- CDP + Reduced thioredoxin => dCDP + H2O + Oxidized thioredoxin in the cytosol. Ribonucleoside-diphosphate reductase (CDP) (EC 1.17.4.1), encoded by ((ECDH1ME8569_2169 and ECDH1ME8569_2170) and ECDH1ME8569_3662) or ((ECDH1ME8569_2169 and ECDH1ME8569_2170) and ECDH1ME8569_2509).
- ATP + dCMP <=> ADP + dCDP in the cytosol. Cytidylate kinase (dCMP) (EC 2.7.4.13, 2.7.4.14, 2.7.4.25), encoded by ECDH1ME8569_0861.
- dCDP + ATP <=> ADP + dCTP in the cytosol. Nucleoside-diphosphate kinase (ATP:dCDP) (EC 2.7.4.6), encoded by ECDH1ME8569_0458 or ECDH1ME8569_2445.
- H2O + H+ + dCTP => dUTP + Ammonium in the cytosol. DCTP deaminase (EC 3.5.4.13), encoded by ECDH1ME8569_2002.
- dUTP + H2O => H+ + Diphosphate + dUMP in the cytosol. DUTP diphosphatase (EC 3.6.1.-, 3.6.1.23, 3.6.1.9), encoded by ECDH1ME8569_3525 or ECDH1ME8569_2187.
- H2O + dUMP => Phosphate + Deoxyuridine in the cytosol. 5'-nucleotidase (dUMP) (EC 3.1.3.5, 3.1.3.89), encoded by ECDH1ME8569_2228 or ECDH1ME8569_2654 or ECDH1ME8569_4229.
- Deoxyuridine + ATP => H+ + dUMP + ADP in the cytosol. Deoxyuridine kinase (ATP:Deoxyuridine) (EC 2.7.1.145, 2.7.1.21), encoded by ECDH1ME8569_1176.
- dUMP + 5,10-Methylenetetrahydrofolate => 7,8-Dihydrofolate + dTMP in the cytosol. Thymidylate synthase (EC 2.1.1.45), encoded by ECDH1ME8569_2734.
- ATP + dTMP <=> dTDP + ADP in the cytosol. DTMP kinase (EC 2.7.4.12, 2.7.4.13, 2.7.4.9), encoded by ECDH1ME8569_1033.
- ATP + dTDP <=> dTTP + ADP in the cytosol. Nucleoside-diphosphate kinase (ATP:dTDP) (EC 2.7.4.6), encoded by ECDH1ME8569_0458 or ECDH1ME8569_2445.
- H2O + dTTP => H+ + Diphosphate + dTMP in the cytosol. Nucleoside triphosphate pyrophosphorylase (dttp) (EC 3.6.1.19, 3.6.1.9), encoded by ECDH1ME8569_2691 or ECDH1ME8569_2187.
- H2O + dTMP => Phosphate + Thymidine in the cytosol. 5'-nucleotidase (dTMP) (EC 3.1.3.35, 3.1.3.5, 3.1.3.89), encoded by ECDH1ME8569_2228 or ECDH1ME8569_2654 or ECDH1ME8569_4229.
- Thymidine + ATP => dTMP + H+ + ADP in the cytosol. Thymidine kinase (ATP:thymidine) (EC 2.7.1.145, 2.7.1.21), encoded by ECDH1ME8569_1176.
- ATP + dUMP <=> ADP + dUDP in the cytosol. Uridylate kinase (dUMP) (EC 2.7.4.13, 2.7.4.4, 2.7.4.9), encoded by EcDH1_3432.
- ATP + dUDP <=> ADP + dUTP in the cytosol. Nucleoside-diphosphate kinase (ATP:dUDP) (EC 2.7.4.6), encoded by ECDH1ME8569_2445 or ECDH1ME8569_0458.
- dCTP + H2O => H+ + dCMP + Diphosphate in the cytosol. Nucleoside triphosphate pyrophosphorylase (dctp) (EC 3.6.1.12, 3.6.1.65, 3.6.1.9), encoded by ECDH1ME8569_2691 or ECDH1ME8569_2187 or ECDH1ME8569_1703.
- H2O + dCMP => Phosphate + Deoxycytidine in the cytosol. 5'-nucleotidase (dCMP) (EC 3.1.3.5, 3.1.3.89), encoded by ECDH1ME8569_2654 or ECDH1ME8569_2228.
- H2O + H+ + Deoxycytidine => Deoxyuridine + Ammonium in the cytosol. Deoxycytidine deaminase (EC 3.5.4.5), encoded by ECDH1ME8569_2079.
- CDP + glutaredoxin (reduced) => dCDP + H2O + glutaredoxin (oxidized) in the cytosol. Ribonucleoside-diphosphate reductase (CDP) (glutaredoxin), encoded by (ECDH1ME8569_0801 and (ECDH1ME8569_2591 and ECDH1ME8569_2592)) or (ECDH1ME8569_3495 and (ECDH1ME8569_2591 and ECDH1ME8569_2592)) or (ECDH1ME8569_1598 and (ECDH1ME8569_2591 and ECDH1ME8569_2592)) or (ECDH1ME8569_0999 and (ECDH1ME8569_2591 and ECDH1ME8569_2592)).
- H2O + CTP => H+ + Diphosphate + CMP in the cytosol. Nucleoside triphosphate pyrophosphorylase (ctp) (EC 3.6.1.65, 3.6.1.8, 3.6.1.9), encoded by ECDH1ME8569_1703 or ECDH1ME8569_2691.
- CTP + 2 H+ + 2 Flavodoxin reduced => 2 flavodoxin semi oxidized + dCTP + H2O in the cytosol. Ribonucleoside-triphosphate reductase (CTP) (flavodoxin), encoded by (ECDH1ME8569_0642 and ECDH1ME8569_3793 and ECDH1ME8569_4094 and ECDH1ME8569_4093) or (ECDH1ME8569_2797 and ECDH1ME8569_3793 and ECDH1ME8569_4094 and ECDH1ME8569_4093) or (ECDH1ME8569_0642 and ECDH1ME8569_4094) or (ECDH1ME8569_2797 and ECDH1ME8569_4094).
- H2O + P1,P4-Bis(5'-guanosyl) tetraphosphate => 2 GDP + 2 H+ in the cytosol. Gp4G hydrolase, encoded by ECDH1ME8569_0048.
- H2O + H+ + GTP => Ammonium + XTP in the cytosol. GTP amine hydrolysis (spontaneous), spontaneous (no gene).
- H2O + XTP => Phosphate + H+ + XDP in the cytosol. Nucleoside-triphosphatase (XTP) (EC 3.6.1), encoded by ECDH1ME8569_4251.
- XTP + H2O => H+ + Diphosphate + Xanthosine 5'-phosphate in the cytosol. Nucleoside triphosphate pyrophosphorylase (xtp) (EC 3.6.1.-, 3.6.1.66), encoded by ECDH1ME8569_2854.
- GTP => Diphosphate + 3',5'-Cyclic GMP in the cytosol. Guanylate cyclase (EC 4.6.1.1, 4.6.1.2), no gene assigned.
- H2O + 3',5'-Cyclic GMP => H+ + GMP in the cytosol. 3',5'-cyclic-nucleotide phosphodiesterase (EC 3.1.4.17, 3.1.4.35), encoded by ECDH1ME8569_1432.
- GDP + ATP <=> ADP + GTP in the cytosol. Nucleoside-diphosphate kinase (ATP:GDP) (EC 2.7.4.6), encoded by ECDH1ME8569_0458 or ECDH1ME8569_2445.
- ATP + UDP <=> UTP + ADP in the cytosol. Nucleoside-diphosphate kinase (ATP:UDP) (EC 2.7.4.6), encoded by ECDH1ME8569_0458 or ECDH1ME8569_2445.
- H2O + UTP => UMP + H+ + Diphosphate in the cytosol. Nucleoside triphosphate pyrophosphorylase (utp) (EC 3.6.1.8, 3.6.1.9), encoded by ECDH1ME8569_2691.
- UTP + 2 Flavodoxin reduced + 2 H+ => H2O + dUTP + 2 flavodoxin semi oxidized in the cytosol. Ribonucleoside-triphosphate reductase (UTP) (flavodoxin), encoded by (ECDH1ME8569_0642 and ECDH1ME8569_3793 and ECDH1ME8569_4094 and ECDH1ME8569_4093) or (ECDH1ME8569_2797 and ECDH1ME8569_3793 and ECDH1ME8569_4094 and ECDH1ME8569_4093) or (ECDH1ME8569_0642 and ECDH1ME8569_4094) or (ECDH1ME8569_2797 and ECDH1ME8569_4094).
- Nicotinate D-ribonucleotide + H+ + ATP <=> Diphosphate + Deamino-NAD+ in the cytosol. Nicotinate-nucleotide adenylyltransferase (EC 2.7.7.1, 2.7.7.18), encoded by ECDH1ME8569_0608.
- Xanthosine 5'-phosphate + H2O => Xanthosine + Phosphate in the periplasm. 5'-nucleotidase (XMP) (EC 3.1.3.5), encoded by ECDH1ME8569_0464 or ECDH1ME8569_3913.
- IMP + H2O => Inosine + Phosphate in the periplasm. 5'-nucleotidase (IMP) (EC 3.1.3.5, 3.1.3.99), encoded by ECDH1ME8569_0464 or ECDH1ME8569_3913.
- dIMP + H2O => Deoxyinosine + Phosphate in the periplasm. 5'-nucleotidase (dIMP) (periplasm), encoded by ECDH1ME8569_0464 or ECDH1ME8569_3913.
- dUMP + H2O => Deoxyuridine + Phosphate in the periplasm. 5'-nucleotidase (dUMP) (EC 3.1.3.5, 3.1.3.89), encoded by ECDH1ME8569_0464 or ECDH1ME8569_3913.
- UMP + H2O => Uridine + Phosphate in the periplasm. 5'-nucleotidase (UMP) (EC 3.1.3.5), encoded by ECDH1ME8569_0464 or ECDH1ME8569_3913.
- dCMP + H2O => Deoxycytidine + Phosphate in the periplasm. 5'-nucleotidase (dCMP) (EC 3.1.3.5, 3.1.3.89), encoded by ECDH1ME8569_0464 or ECDH1ME8569_3913.
- H2O + CMP => Cytidine + Phosphate in the cytosol. 5'-nucleotidase (CMP) (EC 3.1.3.5, 3.1.3.91), encoded by ECDH1ME8569_2654.
- Cytidine + H2O + H+ => Ammonium + Uridine in the cytosol. Cytidine deaminase (EC 3.5.4.5), encoded by ECDH1ME8569_2079.
- GTP + Cytidine => GDP + CMP + H+ in the cytosol. Cytidine kinase (GTP) (EC 2.7.1.213, 2.7.1.48), encoded by ECDH1ME8569_2003.
- CMP + H2O => Cytidine + Phosphate in the periplasm. 5'-nucleotidase (CMP) (EC 3.1.3.5, 3.1.3.91), encoded by ECDH1ME8569_0464 or ECDH1ME8569_3913.
- dTMP + H2O => Thymidine + Phosphate in the periplasm. 5'-nucleotidase (dTMP) (EC 3.1.3.35, 3.1.3.5, 3.1.3.89), encoded by ECDH1ME8569_0464 or ECDH1ME8569_3913.
- H2O + dAMP => Deoxyadenosine + Phosphate in the periplasm. 5'-nucleotidase (dAMP) (EC 3.1.3.5, 3.1.3.89), encoded by ECDH1ME8569_0464 or ECDH1ME8569_3913.
- AMP + H2O => Adenosine + Phosphate in the cytosol. 5'-nucleotidase (AMP) (EC 3.1.3.5), encoded by ECDH1ME8569_2654.
- H2O + H+ + Adenosine => Inosine + Ammonium in the cytosol. Adenosine deaminase (EC 3.5.4.4), encoded by ECDH1ME8569_1566.
- ATP + Adenosine => AMP + H+ + ADP in the cytosol. Adenosine kinase (EC 2.7.1.20, 2.7.1.74), encoded by ECDH1ME8569_0458.
- H2O + AMP => Adenosine + Phosphate in the periplasm. 5'-nucleotidase (AMP) (EC 3.1.3.5), encoded by ECDH1ME8569_0464 or ECDH1ME8569_3913.
- H2O + dGMP => Deoxyguanosine + Phosphate in the periplasm. 5'-nucleotidase (dGMP) (EC 3.1.3.5, 3.1.3.89), encoded by ECDH1ME8569_0464 or ECDH1ME8569_3913.
- GMP + H2O => Phosphate + Guanosine in the periplasm. 5'-nucleotidase (GMP) (EC 3.1.3.5), encoded by ECDH1ME8569_0464 or ECDH1ME8569_3913.
- H2O + ATP => Phosphate + H+ + ADP in the cytosol. Nucleoside-triphosphatase (ATP) (EC 3.6.1.15, 3.6.1.3, 3.6.1.5), encoded by ECDH1ME8569_0619 or ECDH1ME8569_4021.
- H2O + GTP => GDP + Phosphate + H+ in the cytosol. Nucleoside-triphosphatase (GTP) (EC 3.6.1.15, 3.6.1.5, 3.6.5.1), encoded by ECDH1ME8569_4021.
- GTP + H2O => Phosphate + H+ + GDP in the periplasm. Nucleoside-triphosphatase (GTP) (periplasm) (EC 3.6.1.15, 3.6.1.5, 3.6.5.1), encoded by ECDH1ME8569_0932.
- GTP + H2O => GMP + Diphosphate + H+ in the cytosol. Nucleoside triphosphate pyrophosphorylase (gtp) (EC 3.6.1.-, 3.6.1.8, 3.6.1.9), encoded by ECDH1ME8569_0096 or ECDH1ME8569_2691.
- ATP + H2O => AMP + H+ + Diphosphate in the cytosol. Nucleoside triphosphate pyrophosphorylase (atp) (EC 3.6.1.8, 3.6.1.9), encoded by ECDH1ME8569_2691.
- H2O + GTP => Inorganic triphosphate + Guanosine in the cytosol. Nucleoside triphosphate tripolyhydrolase, encoded by ECDH1ME8569_0154.
- Reduced thioredoxin + ADP => H2O + Oxidized thioredoxin + dADP in the cytosol. Ribonucleoside-diphosphate reductase (ADP) (EC 1.17.4.1), encoded by ((ECDH1ME8569_2169 and ECDH1ME8569_2170) and ECDH1ME8569_2509) or ((ECDH1ME8569_2169 and ECDH1ME8569_2170) and ECDH1ME8569_3662).
- ATP + dAMP <=> ADP + dADP in the cytosol. Deoxyadenylate kinase (EC 2.7.4.11, 2.7.4.13, 2.7.4.3), encoded by ECDH1ME8569_0458.
- dADP + ATP <=> dATP + ADP in the cytosol. Nucleoside-diphosphate kinase (ATP:dADP) (EC 2.7.4.6), encoded by ECDH1ME8569_0458 or ECDH1ME8569_2445.
- H2O + H+ + dATP => Ammonium + dITP in the cytosol. DATP amine hydrolysis (spontaneous), spontaneous (no gene).
- H2O + dITP => dIDP + H+ + Phosphate in the cytosol. Nucleoside-triphosphatase (dITP), encoded by ECDH1ME8569_4251.
- H2O + dITP => H+ + Diphosphate + dIMP in the cytosol. Nucleoside triphosphate pyrophosphorylase (ditp) (EC 3.6.1.-, 3.6.1.66), encoded by ECDH1ME8569_2854.
- dIMP + H2O => Phosphate + Deoxyinosine in the cytosol. 5'-nucleotidase (dIMP), encoded by ECDH1ME8569_2228 or ECDH1ME8569_2654.
- dATP + H2O => H+ + Diphosphate + dAMP in the cytosol. Nucleoside triphosphate pyrophosphorylase (datp) (EC 3.6.1.19, 3.6.1.9), encoded by ECDH1ME8569_2691 or ECDH1ME8569_1811.
- H2O + dAMP => Phosphate + Deoxyadenosine in the cytosol. 5'-nucleotidase (dAMP) (EC 3.1.3.5, 3.1.3.89), encoded by ECDH1ME8569_2228 or ECDH1ME8569_2654.
- H2O + H+ + Deoxyadenosine => Ammonium + Deoxyinosine in the cytosol. Deoxyadenosine deaminase (EC 3.5.4.4), encoded by ECDH1ME8569_1566.
- glutaredoxin (reduced) + ADP => H2O + glutaredoxin (oxidized) + dADP in the cytosol. Ribonucleoside-diphosphate reductase (ADP) (glutaredoxin), encoded by (ECDH1ME8569_0999 and (ECDH1ME8569_2591 and ECDH1ME8569_2592)) or (ECDH1ME8569_3495 and (ECDH1ME8569_2591 and ECDH1ME8569_2592)) or (ECDH1ME8569_1598 and (ECDH1ME8569_2591 and ECDH1ME8569_2592)) or (ECDH1ME8569_0801 and (ECDH1ME8569_2591 and ECDH1ME8569_2592)).
- GDP + Reduced thioredoxin => H2O + Oxidized thioredoxin + dGDP in the cytosol. Ribonucleoside-diphosphate reductase (GDP) (EC 1.17.4.1), encoded by ((ECDH1ME8569_2169 and ECDH1ME8569_2170) and ECDH1ME8569_3662) or ((ECDH1ME8569_2169 and ECDH1ME8569_2170) and ECDH1ME8569_2509).
- ATP + dGMP <=> dGDP + ADP in the cytosol. Deoxyguanylate kinase (dGMP:ATP) (EC 2.7.4.12, 2.7.4.13, 2.7.4.8), encoded by ECDH1ME8569_3533.
- dGDP + ATP <=> ADP + dGTP in the cytosol. Nucleoside-diphosphate kinase (ATP:dGDP) (EC 2.7.4.6), encoded by ECDH1ME8569_0458 or ECDH1ME8569_2445.
- dGTP + H2O => H+ + Diphosphate + dGMP in the cytosol. Nucleoside triphosphate pyrophosphorylase (dgtp) (EC 3.6.1.-, 3.6.1.19, 3.6.1.9), encoded by ECDH1ME8569_0096 or ECDH1ME8569_2691.
- H2O + dGMP => Phosphate + Deoxyguanosine in the cytosol. 5'-nucleotidase (dGMP) (EC 3.1.3.5, 3.1.3.89), encoded by ECDH1ME8569_2228 or ECDH1ME8569_2654.
- dGTP + H2O => Inorganic triphosphate + Deoxyguanosine in the cytosol. Nucleoside triphosphate tripolyhydrolase (EC 3.1.5.1), encoded by ECDH1ME8569_0154.
- GDP + glutaredoxin (reduced) => H2O + glutaredoxin (oxidized) + dGDP in the cytosol. Ribonucleoside-diphosphate reductase (GDP) (glutaredoxin), encoded by (ECDH1ME8569_0801 and (ECDH1ME8569_2591 and ECDH1ME8569_2592)) or (ECDH1ME8569_3495 and (ECDH1ME8569_2591 and ECDH1ME8569_2592)) or (ECDH1ME8569_0999 and (ECDH1ME8569_2591 and ECDH1ME8569_2592)) or (ECDH1ME8569_1598 and (ECDH1ME8569_2591 and ECDH1ME8569_2592)).
- Reduced thioredoxin + UDP => H2O + dUDP + Oxidized thioredoxin in the cytosol. Ribonucleoside-diphosphate reductase (UDP) (EC 1.17.4.1), encoded by ((ECDH1ME8569_2169 and ECDH1ME8569_2170) and ECDH1ME8569_3662) or ((ECDH1ME8569_2169 and ECDH1ME8569_2170) and ECDH1ME8569_2509).
- glutaredoxin (reduced) + UDP => H2O + glutaredoxin (oxidized) + dUDP in the cytosol. Ribonucleoside-diphosphate reductase (UDP) (glutaredoxin), encoded by (ECDH1ME8569_0801 and (ECDH1ME8569_2591 and ECDH1ME8569_2592)) or (ECDH1ME8569_0999 and (ECDH1ME8569_2591 and ECDH1ME8569_2592)) or (ECDH1ME8569_3495 and (ECDH1ME8569_2591 and ECDH1ME8569_2592)) or (ECDH1ME8569_1598 and (ECDH1ME8569_2591 and ECDH1ME8569_2592)).
- 2 Flavodoxin reduced + 2 H+ + ATP => dATP + 2 flavodoxin semi oxidized + H2O in the cytosol. Ribonucleoside-triphosphate reductase (ATP) (flavodoxin), encoded by (ECDH1ME8569_0642 and ECDH1ME8569_3793 and ECDH1ME8569_4094 and ECDH1ME8569_4093) or (ECDH1ME8569_2797 and ECDH1ME8569_3793 and ECDH1ME8569_4094 and ECDH1ME8569_4093) or (ECDH1ME8569_0642 and ECDH1ME8569_4094) or (ECDH1ME8569_2797 and ECDH1ME8569_4094).
- 2 H+ + GTP + 2 Flavodoxin reduced => dGTP + H2O + 2 flavodoxin semi oxidized in the cytosol. Ribonucleoside-triphosphate reductase (GTP) (flavodoxin), encoded by (ECDH1ME8569_0642 and ECDH1ME8569_3793 and ECDH1ME8569_4094 and ECDH1ME8569_4093) or (ECDH1ME8569_2797 and ECDH1ME8569_3793 and ECDH1ME8569_4094 and ECDH1ME8569_4093) or (ECDH1ME8569_0642 and ECDH1ME8569_4094) or (ECDH1ME8569_2797 and ECDH1ME8569_4094).

Genes: ECDH1ME8569_o0082, ECDH1ME8569_0458, ECDH1ME8569_0963, ECDH1ME8569_1566, ECDH1ME8569_3550, ECDH1ME8569_3685, ECDH1ME8569_3276, ECDH1ME8569_2930, ECDH1ME8569_0453, ECDH1ME8569_1920, ECDH1ME8569_0048, ECDH1ME8569_3989, ECDH1ME8569_0324, ECDH1ME8569_2079, ECDH1ME8569_2003, ECDH1ME8569_0861, ECDH1ME8569_2002, ECDH1ME8569_3533, ECDH1ME8569_1033, ECDH1ME8569_2083, ECDH1ME8569_2082, ECDH1ME8569_1176, ECDH1ME8569_4238, ECDH1ME8569_4240, ECDH1ME8569_3525, ECDH1ME8569_2187, ECDH1ME8569_0461, ECDH1ME8569_2786, ECDH1ME8569_0226, ECDH1ME8569_0119, ECDH1ME8569_2769, ECDH1ME8569_2770, ECDH1ME8569_2771, ECDH1ME8569_0027, ECDH1ME8569_0962, ECDH1ME8569_1482, ECDH1ME8569_2445, ECDH1ME8569_0608, ECDH1ME8569_2228, ECDH1ME8569_2654, ECDH1ME8569_4229, ECDH1ME8569_0464, ECDH1ME8569_3913, ECDH1ME8569_0619, ECDH1ME8569_4021, ECDH1ME8569_4251, ECDH1ME8569_0932, ECDH1ME8569_0096, ECDH1ME8569_2691, ECDH1ME8569_2854, ECDH1ME8569_1703, ECDH1ME8569_1811, ECDH1ME8569_0154, ECDH1ME8569_1432, ECDH1ME8569_0964, ECDH1ME8569_2340, ECDH1ME8569_3710, ECDH1ME8569_0966, ECDH1ME8569_0961, ECDH1ME8569_2169, ECDH1ME8569_2170, ECDH1ME8569_2509, ECDH1ME8569_3662, ECDH1ME8569_0999, ECDH1ME8569_2591, ECDH1ME8569_2592, ECDH1ME8569_3495, ECDH1ME8569_1598, ECDH1ME8569_0801, ECDH1ME8569_0642, ECDH1ME8569_3793, ECDH1ME8569_4094, ECDH1ME8569_4093, ECDH1ME8569_2797, ECDH1ME8569_2734, ECDH1ME8569_0164, ECDH1ME8569_2424, ECDH1ME8569_0965, EcDH1_3432

Subsystem: Nucleotide Salvage Pathway